Pathway: Lipoic acid metabolism - Blattabacterium sp. (Mastotermes darwiniensis)
KEGG pathway bmm00785
Organism: Blattabacterium sp. (Mastotermes darwiniensis) (Prokaryotes > Bacteria > Bacteroidota > Blattabacterium)
The steps and any description are KEGG's general ones. This genome's genes are matched to them by orthology.
Class: Metabolism > Metabolism of cofactors and vitamins

Pyruvate oxidation, pyruvate => acetyl-CoA (module M00307, complete in this genome)
Step 1: Pyruvate + Thiamin diphosphate => 2-(alpha-Hydroxyethyl)thiamine diphosphate. Pyruvate + Thiamin diphosphate <=> 2-(alpha-Hydroxyethyl)thiamine diphosphate + CO2 (R00014, EC 1.2.4.1). Catalysed by pyruvate dehydrogenase E1 component subunit alpha: acoA (MADAR_513); pyruvate dehydrogenase E1 component subunit beta: pdhB (MADAR_170).
Step 2: 2-(alpha-Hydroxyethyl)thiamine diphosphate + Enzyme N6-(lipoyl)lysine <=> [Dihydrolipoyllysine-residue acetyltransferase] S-acetyldihydrolipoyllysine + Thiamin diphosphate (R03270, EC 1.2.4.1). Catalysed by pyruvate dehydrogenase E1 component subunit alpha: acoA; pyruvate dehydrogenase E1 component subunit beta: pdhB.
Step 3: [Dihydrolipoyllysine-residue acetyltransferase] S-acetyldihydrolipoyllysine => Acetyl-CoA + Enzyme N6-(dihydrolipoyl)lysine. Acetyl-CoA + Enzyme N6-(dihydrolipoyl)lysine <=> CoA + [Dihydrolipoyllysine-residue acetyltransferase] S-acetyldihydrolipoyllysine (R02569, EC 2.3.1.12). Catalysed by pyruvate dehydrogenase E2 component (dihydrolipoyllysine-residue acetyltransferase): aceF (MADAR_514).
Alternative to steps 1-3: Pyruvate => Acetyl-CoA. Pyruvate + CoA + NAD+ <=> Acetyl-CoA + CO2 + NADH + H+ (R00209, EC 1.2.1.104). Catalysed by pyruvate dehydrogenase E1 component subunit alpha: acoA; pyruvate dehydrogenase E1 component subunit beta: pdhB; dihydrolipoyl dehydrogenase: lpd (MADAR_399), lpdA (MADAR_464); pyruvate dehydrogenase E2 component (dihydrolipoyllysine-residue acetyltransferase): aceF.
Step 4: Enzyme N6-(dihydrolipoyl)lysine <=> Enzyme N6-(lipoyl)lysine. Enzyme N6-(dihydrolipoyl)lysine + NAD+ <=> Enzyme N6-(lipoyl)lysine + NADH + H+ (R07618, EC 1.8.1.4). Catalysed by dihydrolipoyl dehydrogenase: lpd, lpdA.

Lipoic acid biosynthesis, plants and bacteria, octanoyl-ACP => dihydrolipoyl-E2/H (module M00881, complete in this genome)
Step 1: Octanoyl-[acp] => [Lipoyl-carrier protein E2]-N6-octanoyl-L-lysine. Octanoyl-[acp] + Lipoyl-carrier protein E2 <=> [Lipoyl-carrier protein E2]-N6-octanoyl-L-lysine + Acyl-carrier protein (R12427, EC 2.3.1.181). Catalysed by lipoyl(octanoyl) transferase: lipB (MADAR_084).
Step 2: [Lipoyl-carrier protein E2]-N6-octanoyl-L-lysine => Enzyme N6-(dihydrolipoyl)lysine. [Lipoyl-carrier protein E2]-N6-octanoyl-L-lysine + [Fe-S] cluster scaffold protein carrying a [4Fe-4S]2+ cluster + 2 S-Adenosyl-L-methionine + 2 Reduced [2Fe-2S] ferredoxin + 8 H+ <=> Enzyme N6-(dihydrolipoyl)lysine + [Fe-S] cluster scaffold protein + 2 Hydrogen sulfide + 4 Fe2+ + 2 L-Methionine + 2 5'-Deoxyadenosine + 2 Oxidized [2Fe-2S] ferredoxin (R12423, EC 2.8.1.8). Catalysed by lipoyl synthase: lipA (MADAR_198).
Step 3: From the substrate of step 1: Octanoyl-[acp] => [Glycine cleavage system H]-N6-octanoyl-L-lysine. Octanoyl-[acp] + Glycine cleavage system H <=> [Glycine cleavage system H]-N6-octanoyl-L-lysine + Acyl-carrier protein (R12428, EC 2.3.1.181). Catalysed by lipoyl(octanoyl) transferase: lipB.
Step 4: [Glycine cleavage system H]-N6-octanoyl-L-lysine => Dihydrolipoylprotein. [Glycine cleavage system H]-N6-octanoyl-L-lysine + [Fe-S] cluster scaffold protein carrying a [4Fe-4S]2+ cluster + 2 S-Adenosyl-L-methionine + 2 Reduced [2Fe-2S] ferredoxin + 8 H+ <=> Dihydrolipoylprotein + [Fe-S] cluster scaffold protein + 2 Hydrogen sulfide + 4 Fe2+ + 2 L-Methionine + 2 5'-Deoxyadenosine + 2 Oxidized [2Fe-2S] ferredoxin (R12424, EC 2.8.1.8). Catalysed by lipoyl synthase: lipA.

Glycine cleavage system (module M00621, complete in this genome)
Step 1: Glycine + Lipoylprotein <=> [Protein]-S8-aminomethyldihydrolipoyllysine + CO2 (R03425, EC 1.4.4.2). Catalysed by glycine cleavage system P protein (glycine dehydrogenase): gcvP (MADAR_024).
Step 2: [Protein]-S8-aminomethyldihydrolipoyllysine + Tetrahydrofolate <=> Dihydrolipoylprotein + 5,10-Methylenetetrahydrofolate + Ammonia (R04125, EC 2.1.2.10). Catalysed by glycine cleavage system T protein (aminomethyltransferase): gcvT (MADAR_425).
Step 3: Dihydrolipoylprotein <=> Lipoylprotein. Dihydrolipoylprotein + NAD+ <=> Lipoylprotein + NADH + H+ (R03815, EC 1.8.1.4). Catalysed by dihydrolipoyl dehydrogenase: lpd, lpdA.
Step 4: From the substrate of step 2: Glycine + Tetrahydrofolate => Ammonia + 5,10-Methylenetetrahydrofolate. Glycine + Tetrahydrofolate + NAD+ <=> 5,10-Methylenetetrahydrofolate + Ammonia + CO2 + NADH + H+ (R01221, EC 1.4.1.27). Catalysed by glycine cleavage system P protein (glycine dehydrogenase): gcvP; dihydrolipoyl dehydrogenase: lpd, lpdA; glycine cleavage system T protein (aminomethyltransferase): gcvT; glycine cleavage system H protein: gcvH (MADAR_149).

Further reactions
2-Oxoglutarate + Thiamin diphosphate => 3-Carboxy-1-hydroxypropyl-ThPP. 2-Oxoglutarate + Thiamin diphosphate <=> 3-Carboxy-1-hydroxypropyl-ThPP + CO2 (R00621, EC 1.2.4.2). Catalysed by 2-oxoglutarate dehydrogenase E1 component: sucA (MADAR_041).
3-Carboxy-1-hydroxypropyl-ThPP + Enzyme N6-(lipoyl)lysine <=> [Dihydrolipoyllysine-residue succinyltransferase] S-succinyldihydrolipoyllysine + Thiamin diphosphate (R03316, EC 1.2.4.2). Catalysed by 2-oxoglutarate dehydrogenase E1 component: sucA.
[Dihydrolipoyllysine-residue succinyltransferase] S-glutaryldihydrolipoyllysine => Enzyme N6-(dihydrolipoyl)lysine + Glutaryl-CoA. Glutaryl-CoA + Enzyme N6-(dihydrolipoyl)lysine <=> CoA + [Dihydrolipoyllysine-residue succinyltransferase] S-glutaryldihydrolipoyllysine (R02571, EC 2.3.1.61). Catalysed by 2-oxoglutarate dehydrogenase E2 component (dihydrolipoamide succinyltransferase): sucB (MADAR_005), sucB (MADAR_042).
[Dihydrolipoyllysine-residue succinyltransferase] S-succinyldihydrolipoyllysine => Succinyl-CoA + Enzyme N6-(dihydrolipoyl)lysine. Succinyl-CoA + Enzyme N6-(dihydrolipoyl)lysine <=> CoA + [Dihydrolipoyllysine-residue succinyltransferase] S-succinyldihydrolipoyllysine (R02570, EC 2.3.1.61). Catalysed by 2-oxoglutarate dehydrogenase E2 component (dihydrolipoamide succinyltransferase): sucB.

Modules complete in this genome
Glycine cleavage system (M00621)
Pyruvate oxidation, pyruvate => acetyl-CoA (M00307)
Lipoic acid biosynthesis, plants and bacteria, octanoyl-ACP => dihydrolipoyl-E2/H (M00881)
